Pathway: Sulfur cycle - Saccharopolyspora erythraea
KEGG pathway sen01320
Organism: Saccharopolyspora erythraea (Prokaryotes > Bacteria > Actinomycetota > Saccharopolyspora)
The steps and any description are KEGG's general ones. This genome's genes are matched to them by orthology.
Class: Pathway map

## Assimilatory sulfate reduction, sulfate => H2S (module M00176, partly present)
Step 1: Sulfate => Adenylyl sulfate. ATP + Sulfate <=> Diphosphate + Adenylyl sulfate (R00529, EC 2.7.7.4). Catalysed by sulfate adenylyltransferase subunit 1: cysN (SACE_1473), cysN (SACE_3531); sulfate adenylyltransferase subunit 2: cysD (SACE_1474), SACE_3530; sulfate adenylyltransferase: SACE_3527.
Step 2: Adenylyl sulfate => 3'-Phosphoadenylyl sulfate. Reaction R00509. No gene is listed for this step.
Step 3: 3'-Phosphoadenylyl sulfate => Sulfite. Thioredoxin + 3'-Phosphoadenylyl sulfate <=> Thioredoxin disulfide + Sulfite + Adenosine 3',5'-bisphosphate (R02021, EC 1.8.4.8). Catalysed by phosphoadenosine phosphosulfate reductase: cysH (SACE_1475).
Step 4: Sulfite => Hydrogen sulfide. Hydrogen sulfide + 6 Oxidized ferredoxin + 3 H2O <=> Sulfite + 6 Reduced ferredoxin + 6 H+ (R00859, EC 1.8.7.1). Catalysed by sulfite reductase (ferredoxin): nirA (SACE_1476).

## Further reactions
* Hydrogen sulfide => L-Cysteine. O-Acetyl-L-serine + Hydrogen sulfide <=> L-Cysteine + Acetate (R00897, EC 2.5.1.47). Catalysed by cysteine synthase: cysK (SACE_2893), SACE_6924.

## Modules complete in this genome
* Cysteine biosynthesis, serine => cysteine (M00021)
